Glycine, serine and threonine metabolism in Cutibacterium acnes SK137
Subsystem of 553199.9 (emmamglass/Bacterial_Pathogens_GENRE_Database), a genome-scale metabolic model of Cutibacterium acnes SK137. It holds 23 reactions and 27 genes.
The model file names no subsystems; reactions are grouped by the subsystem or pathway that their identifiers have in BiGG, VMH, KEGG or MetaCyc, so a group may be only a fragment of its pathway.
The model names genes by KEGG entries, such as pac:PPA1256. These are probably homologs, not this organism's own genes.

- L-Homoserine + ATP → O-Phospho-L-homoserine + ADP + H+ in the cytosol. ATP:L-homoserine O-phosphotransferase (EC 2.7.1.39), encoded by pac:PPA1256.
- H2O + O-Phospho-L-homoserine → L-Threonine + Phosphate in the cytosol. O-Phospho-L-homoserine phospho-lyase (adding water) (EC 4.2.3.1, 4.2.99.2), encoded by pak:HMPREF0675_4320.
- NAD + L-Threonine ⇌ NADH + H+ + L-2-Amino-acetoacetate in the cytosol. L-Threonine:NAD+ oxidoreductase (EC 1.1.1.103), encoded by pac:PPA0402.
- Acetyl-CoA + Glycine ⇌ L-2-Amino-acetoacetate + CoA in the cytosol. Acetyl-Coa:Glycine C-Acetyltransferase (EC 2.3.1.29), encoded by pac:PPA0403.
- Aminoacetone + H2O + O2 → 2-Oxopropanal + NH3 + H2O2 in the cytosol. Aminoacetone:Oxygen Oxidoreductase(Deaminating) (EC 1.4.3.21, 1.4.3.4), encoded by pak:HMPREF0675_3297.
- Creatine + H2O → Urea + Sarcosine in the cytosol. Creatine amidinohydrolase (EC 3.5.3.3), encoded by otm:OSB_23980 or rsp:RSP_1752.
- phosphoserine + 2-Oxoglutarate ⇌ 3-Phosphonooxypyruvate + L-Glutamate in the cytosol. 3Php Transaminase (EC 2.6.1.52), encoded by pak:HMPREF0675_3526.
- NAD + 3-Phosphoglycerate ⇌ NADH + H+ + 3-Phosphonooxypyruvate in the cytosol. Phosphoglycerate Dehydrogenase (EC 1.1.1.95), encoded by pak:HMPREF0675_4337 or hae:halTADL_2670.
- NAD + Glycerate ⇌ Hydroxypyruvate + NADH + H+ in the cytosol. D-Glycerate Dehydrogenase (EC 1.1.1.26, 1.1.1.29, 1.1.1.81), encoded by paw:PAZ_c23440.
- ATP + L-Aspartate ⇌ 4-Phospho-L-aspartate + ADP in the cytosol. Aspartate Kinase (EC 2.7.2.4), encoded by pac:PPA2148.
- NADPH + H+ + 4-Phospho-L-aspartate ⇌ NADP + Phosphate + L-Aspartate4-semialdehyde in the cytosol. Aspartate-Semialdehyde Dehydrogenase (EC 1.2.1.11), encoded by pak:HMPREF0675_3360.
- NAD + L-Homoserine ⇌ L-Aspartate4-semialdehyde + NADH + H+ in the cytosol. Homoserine Dehydrogenase (EC 1.1.1.3), encoded by pac:PPA1258.
- NADP + L-Homoserine ⇌ NADPH + H+ + L-Aspartate4-semialdehyde in the cytosol. Homoserine Dehydrogenase (EC 1.1.1.3), encoded by pac:PPA1258.
- H2O + phosphoserine → Phosphate + L-Serine in the cytosol. L-O-Phosphoserine phosphohydrolase (EC 3.1.3.3), encoded by pak:HMPREF0675_5116.
- L-Serine + Tetrahydrofolate ⇌ H2O + Glycine + 5-10-Methylenetetrahydrofolate in the cytosol. 5,10-Methylenetetrahydrofolate:glycine hydroxymethyltransferase (EC 2.1.2.1), encoded by pac:PPA0369.
- Glycine + L-Arginine ⇌ Ornithine + Glycocyamine in the cytosol. Arginine-Glycine Transamidinase (EC 2.1.4.1), encoded by pak:HMPREF0675_3699.
- Lipoylprotein + Glycine + H+ ⇌ S-Aminomethyldihydrolipoylprotein + CO2 in the cytosol. Glycine-Cleavage Complex (Lipoylprotein), Mitochondrial (EC 1.4.4.2), encoded by pak:HMPREF0675_3810.
- Tetrahydrofolate + S-Aminomethyldihydrolipoylprotein ⇌ NH3 + 5-10-Methylenetetrahydrofolate + Dihydrolipolprotein in the cytosol. S-Aminomethyldihydrolipoylprotein:(6S)-Tetrahydrofolate Aminomethyltransferase (Ammonia-Forming) (EC 2.1.2.10), encoded by pav:TIA2EST22_03765 or naj:B1756_10535.
- Dihydrolipolprotein + NAD ⇌ NADH + H+ + Lipoylprotein in the cytosol. dihydrolipoylprotein:NAD+ oxidoreductase (EC 1.8.1.4), encoded by mac:MA_1652 or pak:HMPREF0675_4290 or dru:Desru_3401.
- L-Serine + Indoleglycerol phosphate ⇌ H2O + L-Tryptophan + Glyceraldehyde3-phosphate in the cytosol. Tryptophan Synthase (EC 4.2.1.20), encoded by pak:HMPREF0675_4194 or pak:HMPREF0675_4193.
- L-Serine + H+ + H2S ⇌ H2O + L-Cysteine in the cytosol. L-Serine Hydro-Lyase (Adding Hydrogen Sulfide, L-Cysteine-Forming) (EC 4.2.1.22), encoded by arl:AFL94_12370.
- Homocysteine + L-Serine ⇌ (2R)-2-azaniumyl-4-{[(2R)-2-azaniumyl-2-carboxylatoethyl]sulfanyl}butanoate + H2O in the cytosol. CYSTATHIONINE-BETA-SYNTHASE-RXN (EC 4.2.1.22), encoded by arl:AFL94_12370.
- L-Serine → NH3 + Pyruvate in the cytosol. L-Serine Ammonia-Lyase (EC 4.2.1.13, 4.3.1.17, 4.3.1.19), encoded by pad:TIIST44_06720.

Genes: pak:HMPREF0675_3699, pac:PPA1256, pac:PPA0403, pak:HMPREF0675_3297, pak:HMPREF0675_3810, otm:OSB_23980, rsp:RSP_1752, mac:MA_1652, pak:HMPREF0675_4290, dru:Desru_3401, pac:PPA0369, pak:HMPREF0675_4194, pak:HMPREF0675_4193, pak:HMPREF0675_3526, paw:PAZ_c23440, arl:AFL94_12370, pak:HMPREF0675_4337, hae:halTADL_2670, pac:PPA2148, pav:TIA2EST22_03765, naj:B1756_10535, pak:HMPREF0675_4320, pac:PPA0402, pac:PPA1258, pak:HMPREF0675_3360, pak:HMPREF0675_5116, pad:TIIST44_06720